One subsystem of ecModel (SysBioChalmers/EnzymeConstrained_humanModels), a genome-scale metabolic model of Homo sapiens: 6 reactions and 2 genes.

reaction | equation | compartment | EC | gene rule | PMID
HMR_5151 | 1827 ATP + 13 glycyl-tRNA(gly) + 2436 H2O + 63 L-alanyl-tRNA(ala) + 27 L-arginyl-tRNA(arg) + 17 L-asparaginyl-tRNA(asn) + 36 L-aspartyl-tRNA(asp) + 35 L-cysteinyl-tRNA(cys) + 20 L-glutaminyl-tRNA(gln) + 62 L-glutamyl-tRNA(glu) + 16 L-histidyl-tRNA(his) + 9 L-isoleucyl-tRNA(ile) + 64 L-leucyl-tRNA(leu) + 60 L-lysyl-tRNA(lys) + 7 L-methionyl-tRNA(met) + 35 L-phenylalanyl-tRNA(phe) + 24 L-prolyl-tRNA(pro) + 28 L-seryl-tRNA(ser) + 29 L-threonyl-tRNA(thr) + 2 L-tryptophanyl-tRNA(trp) + 19 L-tyrosyl-tRNA(tyr) + 43 L-valyl-tRNA(val) → 1827 ADP + albumin + 1827 Pi + 63 tRNA(ala) + 27 tRNA(arg) + 17 tRNA(asn) + 36 tRNA(asp) + 35 tRNA(cys) + 20 tRNA(gln) + 62 tRNA(glu) + 13 tRNA(gly) + 16 tRNA(his) + 9 tRNA(ile) + 64 tRNA(leu) + 60 tRNA(lys) + 7 tRNA(met) + 35 tRNA(phe) + 24 tRNA(pro) + 28 tRNA(ser) + 29 tRNA(thr) + 2 tRNA(trp) + 19 tRNA(tyr) + 43 tRNA(val) | cytosol | - | ALB | -
HMR_5156 | 261 ATP + 3 glycyl-tRNA(gly) + 348 H2O + 3 L-alanyl-tRNA(ala) + L-arginyl-tRNA(arg) + L-asparaginyl-tRNA(asn) + 13 L-aspartyl-tRNA(asp) + L-cysteinyl-tRNA(cys) + 3 L-glutaminyl-tRNA(gln) + 9 L-glutamyl-tRNA(glu) + L-histidyl-tRNA(his) + 8 L-isoleucyl-tRNA(ile) + 10 L-leucyl-tRNA(leu) + 7 L-lysyl-tRNA(lys) + 5 L-methionyl-tRNA(met) + 3 L-phenylalanyl-tRNA(phe) + 5 L-prolyl-tRNA(pro) + 3 L-seryl-tRNA(ser) + L-threonyl-tRNA(thr) + 4 L-tyrosyl-tRNA(tyr) + 6 L-valyl-tRNA(val) → 261 ADP + mitoApo-[ACP] + 261 Pi + 3 tRNA(ala) + tRNA(arg) + tRNA(asn) + 13 tRNA(asp) + tRNA(cys) + 3 tRNA(gln) + 9 tRNA(glu) + 3 tRNA(gly) + tRNA(his) + 8 tRNA(ile) + 10 tRNA(leu) + 7 tRNA(lys) + 5 tRNA(met) + 3 tRNA(phe) + 5 tRNA(pro) + 3 tRNA(ser) + tRNA(thr) + 4 tRNA(tyr) + 6 tRNA(val) | cytosol | - | - | -
HMR_5170 | 579 ATP + 13 glycyl-tRNA(gly) + 772 H2O + 10 L-alanyl-tRNA(ala) + 4 L-arginyl-tRNA(arg) + 3 L-asparaginyl-tRNA(asn) + 9 L-aspartyl-tRNA(asp) + 8 L-cysteinyl-tRNA(cys) + 4 L-glutaminyl-tRNA(gln) + 11 L-glutamyl-tRNA(glu) + 3 L-histidyl-tRNA(his) + 12 L-isoleucyl-tRNA(ile) + 28 L-leucyl-tRNA(leu) + 11 L-lysyl-tRNA(lys) + 4 L-methionyl-tRNA(met) + 5 L-phenylalanyl-tRNA(phe) + 19 L-prolyl-tRNA(pro) + 20 L-seryl-tRNA(ser) + 10 L-threonyl-tRNA(thr) + 3 L-tryptophanyl-tRNA(trp) + 4 L-tyrosyl-tRNA(tyr) + 12 L-valyl-tRNA(val) → 579 ADP + GM2A + 579 Pi + 10 tRNA(ala) + 4 tRNA(arg) + 3 tRNA(asn) + 9 tRNA(asp) + 8 tRNA(cys) + 4 tRNA(gln) + 11 tRNA(glu) + 13 tRNA(gly) + 3 tRNA(his) + 12 tRNA(ile) + 28 tRNA(leu) + 11 tRNA(lys) + 4 tRNA(met) + 5 tRNA(phe) + 19 tRNA(pro) + 20 tRNA(ser) + 10 tRNA(thr) + 3 tRNA(trp) + 4 tRNA(tyr) + 12 tRNA(val) | cytosol | - | - | -
HMR_5171 | 975 ATP + 28 glycyl-tRNA(gly) + 1300 H2O + 38 L-alanyl-tRNA(ala) + 23 L-arginyl-tRNA(arg) + 5 L-asparaginyl-tRNA(asn) + 14 L-aspartyl-tRNA(asp) + 6 L-cysteinyl-tRNA(cys) + 7 L-glutaminyl-tRNA(gln) + 15 L-glutamyl-tRNA(glu) + 10 L-histidyl-tRNA(his) + 6 L-isoleucyl-tRNA(ile) + 37 L-leucyl-tRNA(leu) + 14 L-lysyl-tRNA(lys) + 14 L-methionyl-tRNA(met) + 10 L-phenylalanyl-tRNA(phe) + 26 L-prolyl-tRNA(pro) + 25 L-seryl-tRNA(ser) + 10 L-threonyl-tRNA(thr) + 3 L-tryptophanyl-tRNA(trp) + 14 L-tyrosyl-tRNA(tyr) + 20 L-valyl-tRNA(val) → 975 ADP + apocytochrome-C + 975 Pi + 38 tRNA(ala) + 23 tRNA(arg) + 5 tRNA(asn) + 14 tRNA(asp) + 6 tRNA(cys) + 7 tRNA(gln) + 15 tRNA(glu) + 28 tRNA(gly) + 10 tRNA(his) + 6 tRNA(ile) + 37 tRNA(leu) + 14 tRNA(lys) + 14 tRNA(met) + 10 tRNA(phe) + 26 tRNA(pro) + 25 tRNA(ser) + 10 tRNA(thr) + 3 tRNA(trp) + 14 tRNA(tyr) + 20 tRNA(val) | cytosol | - | - | -
DM_PROTEIN | [protein] [cytosol] → [protein] [boundary] | several | - | - | - Closed in the default model.
(No1) | 801 ATP [cytosol] + 11 glycyl-tRNA(gly) [cytosol] + 1068 H2O [cytosol] + 23 L-alanyl-tRNA(ala) [cytosol] + 17 L-arginyl-tRNA(arg) [cytosol] + 5 L-asparaginyl-tRNA(asn) [cytosol] + 16 L-aspartyl-tRNA(asp) [cytosol] + 19 L-glutaminyl-tRNA(gln) [cytosol] + 30 L-glutamyl-tRNA(glu) [cytosol] + 6 L-histidyl-tRNA(his) [cytosol] + 41 L-leucyl-tRNA(leu) [cytosol] + 22 L-lysyl-tRNA(lys) [cytosol] + 4 L-methionyl-tRNA(met) [cytosol] + 8 L-phenylalanyl-tRNA(phe) [cytosol] + 10 L-prolyl-tRNA(pro) [cytosol] + 16 L-seryl-tRNA(ser) [cytosol] + 12 L-threonyl-tRNA(thr) [cytosol] + 5 L-tryptophanyl-tRNA(trp) [cytosol] + 7 L-tyrosyl-tRNA(tyr) [cytosol] + 15 L-valyl-tRNA(val) [cytosol] + 0.049603 prot_P13497 [extracellular] → 801 ADP [cytosol] + apoA1 [cytosol] + 801 Pi [cytosol] + 23 tRNA(ala) [cytosol] + 17 tRNA(arg) [cytosol] + 5 tRNA(asn) [cytosol] + 16 tRNA(asp) [cytosol] + 19 tRNA(gln) [cytosol] + 30 tRNA(glu) [cytosol] + 11 tRNA(gly) [cytosol] + 6 tRNA(his) [cytosol] + 41 tRNA(leu) [cytosol] + 22 tRNA(lys) [cytosol] + 4 tRNA(met) [cytosol] + 8 tRNA(phe) [cytosol] + 10 tRNA(pro) [cytosol] + 16 tRNA(ser) [cytosol] + 12 tRNA(thr) [cytosol] + 5 tRNA(trp) [cytosol] + 7 tRNA(tyr) [cytosol] + 15 tRNA(val) [cytosol] | several | - | BMP1 | -

Subsystem: Protein assembly